One subsystem of GCF_964246095.1 (pascalaldo/bigg_models_data), a genome-scale metabolic model of an organism or community that the file does not name: 3 reactions and 3 genes.
The model file names no subsystems; reactions are grouped by the subsystem or pathway that their identifiers have in BiGG, VMH, KEGG or MetaCyc, so a group may be only a fragment of its pathway.

reaction | equation | compartment | EC | gene rule | PMID
Chloramphenicol extrusion via ABC system | ATP [cytosol] + Chloramphenicol [cytosol] + H2O [cytosol] -> ADP [cytosol] + Chloramphenicol [extracellular space] + H+ [cytosol] + Phosphate [cytosol] | several | - | CLOINNGCF_964246095_10340 and CLOINNGCF_964246095_17570 | -
Formaldehyde extrusion  pp | Formaldehyde [cytosol] + H+ [periplasm] -> Formaldehyde [periplasm] + H+ [cytosol] | several | - | CLOINNGCF_964246095_14510 | -
Phenylethanol extrusiont via ABC system | ATP [cytosol] + H2O [cytosol] + Phenylethyl alcohol [cytosol] -> ADP [cytosol] + H+ [cytosol] + Phenylethyl alcohol [extracellular space] + Phosphate [cytosol] | several | - | CLOINNGCF_964246095_10340 and CLOINNGCF_964246095_17570 | -

Genes: CLOINNGCF_964246095_10340, CLOINNGCF_964246095_17570, CLOINNGCF_964246095_14510

Subsystem: Transport, solvent extrusion